AGORA2 Tyzzerella nov ERR171258: Pyrimidine synthesis
Organism: Tyzzerella nov ERR171258
23 reactions and 22 genes.

1. Carbamoyl-Phosphate Synthase (Glutamine-Hydrolysing), EC 6.3.5.5
   2 ATP + L-glutamine + H2O + Bicarbonate => 2 ADP + Carbamoyl phosphate + L-glutamate + 2 H+ + phosphate  (cytosol)
   Genes: (ERR171258.contigs.RAST.CDS.1759 or ERR171258.contigs.RAST.CDS.598) and ERR171258.contigs.RAST.CDS.1758

2. aspartate carbamoyltransferase, EC 2.1.3.2
   L-aspartate + Carbamoyl phosphate => N-Carbamoyl-L-aspartate + H+ + phosphate  (cytosol)
   Genes: ERR171258.contigs.RAST.CDS.1463 or ERR171258.contigs.RAST.CDS.1462

3. Dihydroorotase, EC 3.5.2.3
   (S)-dihydroorotate + H2O <=> N-Carbamoyl-L-aspartate + H+  (cytosol)
   Genes: ERR171258.contigs.RAST.CDS.1936

4. CTP Synthase (Glutamine), EC 6.3.4.2
   ATP + L-glutamine + H2O + UTP => ADP + CTP + L-glutamate + 2 H+ + phosphate  (cytosol)
   Genes: ERR171258.contigs.RAST.CDS.1756

5. dihydoorotic acid dehydrogenase (quinone8), EC 1.3.5.2
   (S)-dihydroorotate + Ubiquinone-8 => Orotate + Ubiquinol-8  (cytosol)
   Genes: ERR171258.contigs.RAST.CDS.1938 and ERR171258.contigs.RAST.CDS.1939

6. Orotidine-5-phosphate pyrophosphate phosphoribosyltransferase, EC 2.4.2.10
   Orotate + 5-Phospho-alpha-D-ribose 1-diphosphate => Orotidine 5-phosphate + Diphosphate  (cytosol)
   Genes: ERR171258.contigs.RAST.CDS.1657

7. Orotidine-5-Phosphate Decarboxylase, EC 4.1.1.23
   H+ + Orotidine 5-phosphate => CO2 + UMP  (cytosol)
   Genes: ERR171258.contigs.RAST.CDS.1937

8. dihydroorotic acid (menaquinone-8), EC 1.3.5.2
   (S)-dihydroorotate + Menaquinone 8 => Menaquinol 8 + Orotate  (cytosol)
   Genes: ERR171258.contigs.RAST.CDS.1938 and ERR171258.contigs.RAST.CDS.1939

9. Uridine Kinase (ATP:Uridine), EC 2.7.1.213, 2.7.1.48
   ATP + Uridine => ADP + H+ + UMP  (cytosol)
   Genes: ERR171258.contigs.RAST.CDS.1406 or ERR171258.contigs.RAST.CDS.2448

10. cytidine kinase (dCTP:Cytidine), EC 2.7.1.48
   Cytidine + dCTP => CMP + dCDP + H+  (cytosol)
   Genes: ERR171258.contigs.RAST.CDS.1406

11. cytidine kinase (dUTP:Cytidine), EC 2.7.1.48
   Cytidine + dUTP => CMP + dUDP + H+  (cytosol)
   Genes: ERR171258.contigs.RAST.CDS.1406

12. cytidine kinase (dATP:Cytidine), EC 2.7.1.48
   Cytidine + dATP => CMP + dADP + H+  (cytosol)
   Genes: ERR171258.contigs.RAST.CDS.1406

13. cytidine kinase (dGTP:Cytidine), EC 2.7.1.48
   Cytidine + dGTP => CMP + dGDP + H+  (cytosol)
   Genes: ERR171258.contigs.RAST.CDS.1406

14. cytidine kinase (dTTP:Cytidine), EC 2.7.1.48
   Cytidine + dTTP => CMP + dTDP + H+  (cytosol)
   Genes: ERR171258.contigs.RAST.CDS.1406

15. uridine kinase (GTP:Uridine), EC 2.7.1.48
   GTP + Uridine => GDP + H+ + UMP  (cytosol)
   Genes: ERR171258.contigs.RAST.CDS.1406 or ERR171258.contigs.RAST.CDS.2448

16. uridine kinase (ITP:Uridine), EC 2.7.1.48
   ITP(3-) + Uridine => H+ + IDP(3-) + UMP  (cytosol)
   Genes: ERR171258.contigs.RAST.CDS.1406 or ERR171258.contigs.RAST.CDS.2448

17. uridine kinase (UTP:Uridine), EC 2.7.1.48
   Uridine + UTP => H+ + UDP + UMP  (cytosol)
   Genes: ERR171258.contigs.RAST.CDS.1406

18. uridine kinase (dCTP:Uridine), EC 2.7.1.48
   dCTP + Uridine => dCDP + H+ + UMP  (cytosol)
   Genes: ERR171258.contigs.RAST.CDS.1406

19. uridine kinase (dUTP:Uridine), EC 2.7.1.48
   dUTP + Uridine => dUDP + H+ + UMP  (cytosol)
   Genes: ERR171258.contigs.RAST.CDS.1406

20. uridine kinase (dATP:Uridine), EC 2.7.1.48
   dATP + Uridine => dADP + H+ + UMP  (cytosol)
   Genes: ERR171258.contigs.RAST.CDS.1406

21. uridine kinase (dGTP:Uridine), EC 2.7.1.48
   dGTP + Uridine => dGDP + H+ + UMP  (cytosol)
   Genes: ERR171258.contigs.RAST.CDS.1406

22. uridine kinase (dTTP:Uridine), EC 2.7.1.48
   dTTP + Uridine => dTDP + H+ + UMP  (cytosol)
   Genes: ERR171258.contigs.RAST.CDS.1406

23. yUMP synthetase, EC 4.2.1.70
   alpha-D-Ribose 5-phosphate + uracil <=> H2O + Pseudouridine 5-phosphate  (cytosol)
   Genes: (ERR171258.contigs.RAST.CDS.1030 and (ERR171258.contigs.RAST.CDS.685 or ERR171258.contigs.RAST.CDS.1885 or ERR171258.contigs.RAST.CDS.1347)) or (unknown gene and (ERR171258.contigs.RAST.CDS.2372 or ERR171258.contigs.RAST.CDS.2447 or ERR171258.contigs.RAST.CDS.435) and ERR171258.contigs.RAST.CDS.789 and ERR171258.contigs.RAST.CDS.794 and unknown genes